# Cardiolipin Biosynthesis CL(16:0/22:5(7Z,10Z,13Z,16Z,19Z)/18:2(9Z,12Z)/18:0) (SMP0208033)

Organism: Homo sapiens
Category: Metabolite Pathway / Metabolic

## Summary
Cardiolipin (CL) is an important component of the inner mitochondrial membrane where it constitutes about 20% of the total lipid composition. It is essential for the optimal function of numerous enzymes that are involved in mitochondrial energy metabolism (Wikipedia). Cardiolipin biosynthesis occurs mainly in the mitochondria, but there also exists an alternative synthesis route for CDP-diacylglycerol that takes place in the endoplasmic reticulum. This second route may supplement this pathway. All membrane-localized enzymes are coloured dark green in the image. First, dihydroxyacetone phosphate (or glycerone phosphate) from glycolysis is used by the cytosolic enzyme glycerol-3-phosphate dehydrogenase [NAD(+)] to synthesize sn-glycerol 3-phosphate. Second, the mitochondrial outer membrane enzyme glycerol-3-phosphate acyltransferase esterifies an acyl-group to the sn-1 position of sn-glycerol 3-phosphate to form 1-acyl-sn-glycerol 3-phosphate (lysophosphatidic acid or LPA). Third, the enzyme 1-acyl-sn-glycerol-3-phosphate acyltransferase converts LPA into phosphatidic acid (PA or 1,2-diacyl-sn-glycerol 3-phosphate) by esterifying an acyl-group to the sn-2 position of the glycerol backbone. PA is then transferred to the inner mitochondrial membrane to continue cardiolipin synthesis. Fourth, magnesium-dependent phosphatidate cytidylyltransferase catalyzes the conversion of PA into CDP-diacylglycerol. Fifth, CDP-diacylglycerol--glycerol-3-phosphate 3-phosphatidyltransferase synthesizes phosphatidylglycerophosphate (PGP). Sixth, phosphatidylglycerophosphatase and protein-tyrosine phosphatase dephosphorylates PGP to form phosphatidylglycerol (PG). Last, cardiolipin synthase catalyzes the synthesis of cardiolipin by transferring a phosphatidyl group from a second CDP-diacylglycerol to PG. It requires a divalent metal cation cofactor.

## Reactions among these elements
1. Dihydroxyacetone phosphate + NADH => Glycerol 3-phosphate + NAD; enzyme: Glycerol-3-phosphate dehydrogenase [NAD(+)], cytoplasmic (GPD1)
2. LysoPA(16:0/0:0) + Clupanodonoyl-CoA => PA(16:0/22:5(7Z,10Z,13Z,16Z,19Z)) + Coenzyme A; enzyme: 1-Acyl-sn-glycerol-3-phosphate acyltransferase epsilon (AGPAT5)
3. Cytidine triphosphate + PA(16:0/22:5(7Z,10Z,13Z,16Z,19Z)) => Pyrophosphate + CDP-DG(16:0/22:5(7Z,10Z,13Z,16Z,19Z)); enzyme: Phosphatidate cytidylyltransferase 2 (CDS2)
4. CDP-DG(16:0/22:5(7Z,10Z,13Z,16Z,19Z)) + Glycerol 3-phosphate => PGP(16:0/22:5(7Z,10Z,13Z,16Z,19Z)) + Cytidine monophosphate; enzyme: CDP-diacylglycerol--glycerol-3-phosphate 3-phosphatidyltransferase, mitochondrial (PGS1)

## Proteins
Glycerol-3-phosphate dehydrogenase [NAD(+)], cytoplasmic (GPD1, P21695); 1-Acyl-sn-glycerol-3-phosphate acyltransferase epsilon (AGPAT5, Q9NUQ2); Phosphatidate cytidylyltransferase 2 (CDS2, O95674); CDP-diacylglycerol--glycerol-3-phosphate 3-phosphatidyltransferase, mitochondrial (PGS1, Q32NB8); Phosphatidylglycerophosphatase and protein-tyrosine phosphatase 1 (PTPMT1, Q8WUK0); Cardiolipin synthase (CRLS1, Q9UJA2); Glycerol-3-phosphate acyltransferase

## Genes in the diagram
GPAM

## Metabolites
CDP-DG(16:0/22:5(7Z,10Z,13Z,16Z,19Z)); CDP-DG(18:2(9Z,12Z)/18:0); Clupanodonoyl-CoA; Coenzyme A; Cytidine monophosphate; Cytidine triphosphate; Dihydroxyacetone phosphate; Glycerol 3-phosphate; Hydrogen Ion; LysoPA(16:0/0:0); NAD; NADH; PA(16:0/22:5(7Z,10Z,13Z,16Z,19Z)); PG(16:0/16:0); PGP(16:0/22:5(7Z,10Z,13Z,16Z,19Z)); Phosphate; Pyrophosphate; Water

## References
PMID 16678169, PMID 21173190, PMID 22409430, PMID 18238778, PMID 16460752, PMID 24549054, PMID 7772607, PMID 14702039, PMID 17974005